One subsystem of GCA_002222615.2 (dienerlab/2026_strain_course), a genome-scale metabolic model of an organism or community that the file does not name: 46 reactions and 3 genes.

reaction | equation | compartment | EC | gene rule | PMID
2,5-dioxopentanoate:NADP+ 5-oxidoreductase | H2O + NADP + 2,5-Dioxopentanoate ⇌ 2 H+ + NADPH + 2-Oxoglutarate | cytosol | 1.2.1.3 | - | -
Ethanol:NAD+ oxidoreductase | NAD + Ethanol ⇌ H+ + NADH + Acetaldehyde | cytosol | 1.1.1.1 | CP022412_2_1127 | -
Acetaldehyde:NAD+ oxidoreductase | H2O + NAD + Acetaldehyde → 2 H+ + NADH + Acetate | cytosol | 1.2.1.3 | - | -
Acetate:CoA ligase (AMP-forming) | ATP + CoA + Acetate → H+ + AMP + PPi + Acetyl-CoA | cytosol | 6.2.1.1 | CP022412_2_1114 | -
ATP:acetate adenylyltransferase | ATP + Acetate → PPi + Acetyl adenylate | cytosol | 6.2.1.1 | CP022412_2_1114 | -
acetyl adenylate:CoA acetyltransferase | CoA + Acetyl adenylate → H+ + AMP + Acetyl-CoA | cytosol | 6.2.1.1 | CP022412_2_1114 | -
aldehyde dehydrogenase, putative / antiquitin, putative | H2O + NADP + Acetaldehyde → 2 H+ + NADPH + Acetate | cytosol | 1.2.1.3 | - | -
3-aminopropanal:NAD+ oxidoreductase | 2 H+ + NADH + beta-Alanine ⇌ H2O + NAD + 3-Aminopropanal | cytosol | 1.2.1.3 | - | -
Glycerol:NAD+ oxidoreductase | NAD + Glycerol ⇌ H+ + NADH + D-Glyceraldehyde | cytosol | 1.1.1.21 | CP022412_2_1127 or CP022412_2_304 | -
D-Glyceraldehyde:NAD+ oxidoreductase | H2O + NAD + D-Glyceraldehyde → 2 H+ + NADH + Glycerate | cytosol | 1.2.1.3 | - | -
4-Aminobutyraldehyde:NAD+ oxidoreductase | H2O + NADP + 4-Aminobutanal → 2 H+ + NADPH + GABA | cytosol | 1.2.1.3 | - | -
Retinol:NAD+ oxidoreductase | NAD + Retinol ⇌ H+ + NADH + Retinal | cytosol | 1.1.1.1 | CP022412_2_1127 | -
(R)-Mevalonate:NAD+ oxidoreductase | NADH + Mevaldate → NAD + Mevalonic acid | cytosol | 1.1.1.1 | CP022412_2_1127 | -
Propane-1,3-diol:NAD+ 1-oxidoreductase | H+ + NADH + Propanal ⇌ NAD + Optal | cytosol | 1.1.1.1 | CP022412_2_1127 | -
4-aminobutanal:NAD+ 1-oxidoreductase | H2O + NAD + 4-Aminobutanal → 2 H+ + NADH + GABA | cytosol | 1.2.1.3 | - | -
Phenylethylalcohol:NAD+ oxidoreductase | NAD + 2-phenylethanol ⇌ H+ + NADH + alpha-Tolualdehyde | cytosol | 1.1.1.1 | CP022412_2_1127 | -
Indole-3-acetaldehyde:NAD+ oxidoreductase | H2O + NAD + Indoleacetaldehyde ⇌ 2 H+ + NADH + Indoleacetate | cytosol | 1.2.1.3 | - | -
2-Propyn-1-al:NAD+ oxidoreductase | H2O + NAD + 2-Propyn-1-al ⇌ 2 H+ + NADH + Propynoate | cytosol | 1.2.1.3 | - | -
D-Glucuronolactone:NAD+ oxidoreductase | 2 H2O + NAD + Glucurone → 3 H+ + NADH + D-Glucarate | cytosol | 1.2.1.3 | - | -
4-Trimethylammoniobutanal:NAD+ 1-oxidoreductase | H2O + NAD + 4-Trimethylammoniobutanal ⇌ 2 H+ + NADH + gamma-butyrobetaine | cytosol | 1.2.1.3 | - | -
3,4-Dihydroxyphenylacetaldehyde:NAD+ oxidoreductase | H2O + NAD + Protocatechuatealdehyde ⇌ 2 H+ + NADH + Homoprotocatechuate | cytosol | 1.2.1.3 | - | -
(S)-Methylmalonate semialdehyde:NAD+ oxidoreductase | H2O + NAD + 3-Oxo-2-methylpropanoate ⇌ 2 H+ + NADH + Methylmalonate | cytosol | 1.2.1.3 | - | -
Imidazole acetaldehyde:NAD+ oxidoreductase | H2O + NAD + Imidazole acetaldehyde ⇌ 2 H+ + NADH + 4-Imidazoleacetate | cytosol | 1.2.1.3 | - | -
4-Hydroxyphenylethanol:NAD+ oxidoreductase | NAD + Tyrosol ⇌ H+ + NADH + 4-Hydroxyphenylacetaldehyde | cytosol | 1.1.1.1 | CP022412_2_1127 | -
rxn03282 | NAD + 5beta-Cholestane-3alpha,7alpha,26-triol ⇌ H+ + NADH + 3alpha,7alpha-Dihydroxy-5beta-cholestan-26-al | cytosol | 1.1.1.1 | CP022412_2_1127 | -
3alpha,7alpha-Dihydroxy-5beta-cholestan-26-al:NAD+ oxidoreductase | H2O + NAD + 3alpha,7alpha-Dihydroxy-5beta-cholestan-26-al ⇌ 2 H+ + NADH + 3alpha,7alpha-Dihydroxy-5beta-cholestanate | cytosol | 1.2.1.3 | - | -
3,4-Dihydroxyphenylethyleneglycol:NAD+ oxidoreductase | NAD + 3,4-Dihydroxyphenylethyleneglycol ⇌ H+ + NADH + 3,4-Dihydroxymandelaldehyde | cytosol | 1.1.1.1 | CP022412_2_1127 | -
3,4-Dihydroxymandelaldehyde:NAD+ oxidoreductase | H2O + NAD + 3,4-Dihydroxymandelaldehyde ⇌ 2 H+ + NADH + Dihydroxymandelic acid | cytosol | 1.2.1.3 | - | -
3-Methoxy-4-hydroxyphenylglycolaldehyde:NAD+ oxidoreductase | H2O + NAD + 3-Methoxy-4-hydroxyphenylglycolaldehyde ⇌ 2 H+ + NADH + Vanillylmandelic acid | cytosol | 1.2.1.3 | - | -
5-Hydroxyindoleacetaldehyde:NAD+ oxidoreductase | H2O + NAD + 5-Hydroxyindoleacetaldehyde ⇌ 2 H+ + NADH + 5-Hydroxyindoleacetate | cytosol | 1.2.1.3 | - | -
N4-Acetylaminobutanal:NAD+ oxidoreductase | H2O + NAD + N4-Acetylaminobutanal ⇌ 2 H+ + NADH + 4-Acetamidobutanoate | cytosol | 1.2.1.3 | - | -
Chloroacetaldehyde:NAD+ oxidoreductase | H2O + NAD + 2-Chloroethanal ⇌ 2 H+ + NADH + Chloroacetic acid | cytosol | 1.2.1.3 | - | -
3-Methylbutanol:NAD(P) oxidoreductase | NAD + Isoamyl alcohol ⇌ H+ + NADH + 3-Methylbutanal | cytosol | 1.1.1.1 | CP022412_2_1127 | -
Aldehyde:NAD+ oxidoreductase | H2O + NAD + Perillaldehyde ⇌ 2 H+ + NADH + Perillic acid | cytosol | 1.2.1.3 | - | -
1-hydroxymethylnaphthalene:NAD+ oxidoreductase | NAD + 1-Naphthalenemethanol ⇌ H+ + NADH + 1-Naphthaldehyde | cytosol | 1.1.1.1 | CP022412_2_1127 | -
(2-naphthyl)methanol:NAD+ oxidoreductase | NAD + (2-Naphthyl)methanol ⇌ H+ + NADH + 2-Naphthaldehyde | cytosol | 1.1.1.1 | CP022412_2_1127 | -
Trichloroethanol:NAD+ oxidoreductase | H+ + NADH + Chloral hydrate → H2O + NAD + Trichloroethanol | cytosol | 1.1.1.1 | CP022412_2_1127 | -
1-octanal dehydrogenase (NAD+) | H2O + NAD + octanal ⇌ 2 H+ + NADH + octanoate | cytosol | 1.2.1.3 | - | -
fatty aldehyde dehydrogenase | H2O + NAD + 1-Octanal ⇌ 2 H+ + NADH + octanoate | cytosol | 1.2.1.3 | - | -
alcophosphamide:NAD+ oxidoreductase | H+ + NADH + Aldophosphamide ⇌ NAD + Alcophosphamide | cytosol | 1.1.1.1 | CP022412_2_1127 | -
2-phenyl-1,3-propanediol monocarbamate:NAD+ oxidoreductase | NAD + 2-Phenyl-1,3-propanediol monocarbamate ⇌ H+ + NADH + 3-Carbamoyl-2-phenylpropionaldehyde | cytosol | 1.1.1.1 | CP022412_2_1127 | -
4-hydroxy-5-phenyltetrahydro-1,3-oxazin-2-one:NAD+ oxidoreductase | NAD + 4-Hydroxy-5-phenyltetrahydro-1,3-oxazin-2-one ⇌ H+ + NADH + 5-Phenyl-1,3-oxazinane-2,4-dione | cytosol | 1.1.1.1 | CP022412_2_1127 | -
trans-3-Chloro-2-propene-1-ol:NAD+ oxidoreductase | NAD + trans-3-Chloro-2-propene-1-ol ⇌ H+ + NADH + 3-Chloroallyl aldehyde | cytosol | 1.1.1.1 | CP022412_2_1127 | -
cis-3-Chloro-2-propene-1-ol:NAD+ oxidoreductase | NAD + cis-3-Chloro-2-propene-1-ol ⇌ H+ + NADH + cis-3-Chloroallyl aldehyde | cytosol | 1.1.1.1 | CP022412_2_1127 | -
3-Butyn-1-al:NAD+ oxidoreductase | H2O + NAD + 3-Butyn-1-al ⇌ 2 H+ + NADH + 3-Butynoate | cytosol | 1.2.1.3 | - | -
ALDEHYDE DEHYDROGENASE | H2O + NAD + 2-Oxopropanal → Pyruvate + 2 H+ + NADH | cytosol | 1.2.1.3 | - | -

Subsystem: ethanol degradation II